One subsystem of AGORA2 Bacteroides sp 20 3, a genome-scale metabolic model of Bacteroides sp 20 3, version 2.01: 520 reactions (part 2 of 3).

- cerivastatin-M23-glucuronide [extracellular space] <=> cerivastatin-M23-glucuronide [periplasm]. cerivastatin-M23-glucuronide diffusion extracellular to periplasm, no gene assigned.
- Cytidine [extracellular space] <=> Cytidine [periplasm]. Cytidine diffusion extracellular to periplasm, no gene assigned.
- Cytidine [periplasm] + H+ [periplasm] <=> Cytidine [cytosol] + H+ [cytosol]. Cytidine Transport in via Proton Symport, Reversible, periplasmatic, no gene assigned.
- Clonazepam [extracellular space] <=> Clonazepam [periplasm]. Clonazepam diffusion extracellular to periplasm, no gene assigned.
- Clonazepam [periplasm] <=> Clonazepam [cytosol]. Clonazepam transport, reversible, hypothetical reaction, periplasmatic, no gene assigned.
- Deaminated Amiodarone Glucuronide (M14) [extracellular space] <=> Deaminated Amiodarone Glucuronide (M14) [periplasm]. Deaminated Amiodarone Glucuronide (M14) diffusion extracellular to periplasm, no gene assigned.
- Deaminated Amiodarone (M5) [extracellular space] <=> Deaminated Amiodarone (M5) [periplasm]. Deaminated Amiodarone (M5) diffusion extracellular to periplasm, no gene assigned.
- 2-deoxyadenosine [extracellular space] <=> 2-deoxyadenosine [periplasm]. 2-deoxyadenosine diffusion extracellular to periplasm, no gene assigned.
- 2-deoxyadenosine [periplasm] + H+ [periplasm] <=> 2-deoxyadenosine [cytosol] + H+ [cytosol]. deoxyadenosine transport in via proton symport reversible, periplasmatic, no gene assigned.
- Diclofenac Acyl Glucuronide [extracellular space] <=> Diclofenac Acyl Glucuronide [periplasm]. Diclofenac Acyl Glucuronide diffusion extracellular to periplasm, no gene assigned.
- Diclofenac [extracellular space] <=> Diclofenac [periplasm]. Diclofenac diffusion extracellular to periplasm, no gene assigned.
- Deoxycytidine [extracellular space] <=> Deoxycytidine [periplasm]. Deoxycytidine diffusion extracellular to periplasm, no gene assigned.
- Deoxycytidine [periplasm] + H+ [periplasm] <=> Deoxycytidine [cytosol] + H+ [cytosol]. deoxycytidine transport in via proton symport reversible, periplasmatic, no gene assigned.
- Di-N-Desethylamiodarone Glucuronide Conjugate (DDEA_Glc) [extracellular space] <=> Di-N-Desethylamiodarone Glucuronide Conjugate (DDEA_Glc) [periplasm]. Di-N-Desethylamiodarone Glucuronide Conjugate (DDEA_Glc)  diffusion extracellular to periplasm, no gene assigned.
- Di-N-Desethylamiodarone (DDEA) [extracellular space] <=> Di-N-Desethylamiodarone (DDEA) [periplasm]. Di-N-Desethylamiodarone (DDEA)  diffusion extracellular to periplasm, no gene assigned.
- Desmethylastemozole Glucuronide [extracellular space] <=> Desmethylastemozole Glucuronide [periplasm]. Desmethylastemozole Glucuronide diffusion extracellular to periplasm, no gene assigned.
- Desmethylastemizole [extracellular space] <=> Desmethylastemizole [periplasm]. Desmethylastemizole diffusion extracellular to periplasm, no gene assigned.
- Dextrin [extracellular space] <=> Dextrin [periplasm]. Dextrin diffusion extracellular to periplasm, no gene assigned.
- ATP [cytosol] + Dextrin [periplasm] + H2O [cytosol] => ADP [cytosol] + Dextrin [cytosol] + H+ [cytosol] + phosphate [cytosol]. Dextrin uptake via ABC transporter, periplasmatic, no gene assigned.
- Gemcitabine [extracellular space] <=> Gemcitabine [periplasm]. Gemcitabine diffusion extracellular to periplasm, no gene assigned.
- ATP [cytosol] + Gemcitabine [periplasm] + H2O [cytosol] => ADP [cytosol] + Gemcitabine [cytosol] + H+ [cytosol] + phosphate [cytosol]. Gemcitabine (2,2-difluorodeoxycytidine) Purine nucleoside ABC transporter, periplasmatic, no gene assigned.
- 2,2-Difluorodeoxyuridine [cytosol] => 2,2-Difluorodeoxyuridine [periplasm]. 2,2-Difluorodeoxyuridine export, periplasmatic, no gene assigned.
- 2,2-Difluorodeoxyuridine [extracellular space] <=> 2,2-Difluorodeoxyuridine [periplasm]. 2,2-Difluorodeoxyuridine diffusion extracellular to periplasm, no gene assigned.
- glycochenodeoxycholate [extracellular space] <=> glycochenodeoxycholate [periplasm]. glycochenodeoxycholate diffusion extracellular to periplasm, no gene assigned.
- Deoxyguanosine [extracellular space] <=> Deoxyguanosine [periplasm]. Deoxyguanosine diffusion extracellular to periplasm, no gene assigned.
- Deoxyguanosine [periplasm] + H+ [periplasm] => Deoxyguanosine [cytosol] + H+ [cytosol]. deoxyguanosine transport in via proton symport, periplasmatic, no gene assigned.
- 5,6-Dihydro-5-fluorouracil [extracellular space] <=> 5,6-Dihydro-5-fluorouracil [periplasm]. 5,6-Dihydro-5-fluorouracil diffusion extracellular to periplasm, no gene assigned.
- 5,6-Dihydro-5-fluorouracil [periplasm] <=> 5,6-Dihydro-5-fluorouracil [cytosol]. 5,6-Dihydro 5-Fluoro Uracil Transport via Faciliated Diffusion, periplasmatic, no gene assigned.
- Digoxin 16-Glucuronide [extracellular space] <=> Digoxin 16-Glucuronide [periplasm]. Digoxin 16-Glucuronide diffusion extracellular to periplasm, no gene assigned.
- Digoxin [extracellular space] <=> Digoxin [periplasm]. Digoxin diffusion extracellular to periplasm, no gene assigned.
- Deoxyinosine [extracellular space] <=> Deoxyinosine [periplasm]. Deoxyinosine diffusion extracellular to periplasm, no gene assigned.
- Deoxyinosine [periplasm] + H+ [periplasm] => Deoxyinosine [cytosol] + H+ [cytosol]. deoxyinosine transport in via proton symport, periplasmatic, no gene assigned.
- Deleobuvir Glucuronide [extracellular space] <=> Deleobuvir Glucuronide [periplasm]. Deleobuvir Glucuronide diffusion extracellular to periplasm, no gene assigned.
- Deleobuvir [extracellular space] <=> Deleobuvir [periplasm]. Deleobuvir diffusion extracellular to periplasm, no gene assigned.
- 5-O-Desmethyl Donepezil [extracellular space] <=> 5-O-Desmethyl Donepezil [periplasm]. 5-O-Desmethyl Donepezil diffusion extracellular to periplasm, no gene assigned.
- 6-O-Desmethyldonepezil [extracellular space] <=> 6-O-Desmethyldonepezil [periplasm]. 6-O-Desmethyldonepezil diffusion extracellular to periplasm, no gene assigned.
- Donepezil Metabolite M11 [extracellular space] <=> Donepezil Metabolite M11 [periplasm]. Donepezil Metabolite M11 diffusion extracellular to periplasm, no gene assigned.
- Donepezil Metabolite M12 [extracellular space] <=> Donepezil Metabolite M12 [periplasm]. Donepezil Metabolite M12 diffusion extracellular to periplasm, no gene assigned.
- Donepezil Metabolite M13 [extracellular space] <=> Donepezil Metabolite M13 [periplasm]. Donepezil Metabolite M13 diffusion extracellular to periplasm, no gene assigned.
- Donepezil Metabolite M14 [extracellular space] <=> Donepezil Metabolite M14 [periplasm]. Donepezil Metabolite M14 diffusion extracellular to periplasm, no gene assigned.
- Donepezil Metabolite M9 [extracellular space] <=> Donepezil Metabolite M9 [periplasm]. Donepezil Metabolite M9 diffusion extracellular to periplasm, no gene assigned.
- Etravarine Dihydroxylated Glucuronide [extracellular space] <=> Etravarine Dihydroxylated Glucuronide [periplasm]. Etravarine Dihydroxylated Glucuronide diffusion extracellular to periplasm, no gene assigned.
- Etravarine Dihydroxylated (M4, M5, M6) [extracellular space] <=> Etravarine Dihydroxylated (M4, M5, M6) [periplasm]. Etravarine Dihydroxylated (M4, M5, M6) diffusion extracellular to periplasm, no gene assigned.
- Dihydroxyvoriconazole Glucuronide [extracellular space] <=> Dihydroxyvoriconazole Glucuronide [periplasm]. Dihydroxyvoriconazole Glucuronide diffusion extracellular to periplasm, no gene assigned.
- Dihydroxyvoriconazole [extracellular space] <=> Dihydroxyvoriconazole [periplasm]. Dihydroxyvoriconazole diffusion extracellular to periplasm, no gene assigned.
- Deoxyuridine [extracellular space] <=> Deoxyuridine [periplasm]. Deoxyuridine diffusion extracellular to periplasm, no gene assigned.
- Deoxyuridine [periplasm] + H+ [periplasm] => Deoxyuridine [cytosol] + H+ [cytosol]. deoxyuridine transport in via proton symport, periplasmatic, no gene assigned.
- Dextrorphan O-Glucuronide [extracellular space] <=> Dextrorphan O-Glucuronide [periplasm]. Dextrorphan O-Glucuronide diffusion extracellular to periplasm, no gene assigned.
- Dextrorphan [extracellular space] <=> Dextrorphan [periplasm]. Dextrorphan diffusion extracellular to periplasm, no gene assigned.
- Efavirenz Glucuronide [extracellular space] <=> Efavirenz Glucuronide [periplasm]. Efavirenz Glucuronide diffusion extracellular to periplasm, no gene assigned.
- Efavirenz [extracellular space] <=> Efavirenz [periplasm]. Efavirenz diffusion extracellular to periplasm, no gene assigned.
- Eltrombopag Glucuronide (M2) [extracellular space] <=> Eltrombopag Glucuronide (M2) [periplasm]. Eltrombopag Glucuronide (M2) diffusion extracellular to periplasm, no gene assigned.
- Eltrombopag M3 (Glucuronide Conjugate) [extracellular space] <=> Eltrombopag M3 (Glucuronide Conjugate) [periplasm]. Eltrombopag M3 (Glucuronide Conjugate) diffusion extracellular to periplasm, no gene assigned.
- Eltrombopag M4 (Glucuronide Conjugate) [extracellular space] <=> Eltrombopag M4 (Glucuronide Conjugate) [periplasm]. Eltrombopag M4 (Glucuronide Conjugate) diffusion extracellular to periplasm, no gene assigned.
- Eltrombopag [extracellular space] <=> Eltrombopag [periplasm]. Eltrombopag diffusion extracellular to periplasm, no gene assigned.
- 17beta-estradiol 3-glucosiduronic acid [extracellular space] <=> 17beta-estradiol 3-glucosiduronic acid [periplasm]. 17beta-estradiol 3-glucosiduronic acid diffusion extracellular to periplasm, no gene assigned.
- Estradiol c [extracellular space] <=> Estradiol c [periplasm]. estradiol diffusion extracellular to periplasm, no gene assigned.
- 16-Glucuronide-estriol [extracellular space] <=> 16-Glucuronide-estriol [periplasm]. 16-Glucuronide-estriol diffusion extracellular to periplasm, no gene assigned.
- Estriol c [extracellular space] <=> Estriol c [periplasm]. estriol diffusion extracellular to periplasm, no gene assigned.
- estrone 3-glucosiduronic acid [extracellular space] <=> estrone 3-glucosiduronic acid [periplasm]. estrone 3-glucosiduronic acid diffusion extracellular to periplasm, no gene assigned.
- Estrone cytosol [extracellular space] <=> Estrone cytosol [periplasm]. estrone diffusion extracellular to periplasm, no gene assigned.
- Ezetimibe Glucuronide [extracellular space] <=> Ezetimibe Glucuronide [periplasm]. Ezetimibe Glucuronide diffusion extracellular to periplasm, no gene assigned.
- Ezetimibe [extracellular space] <=> Ezetimibe [periplasm]. Ezetimibe diffusion extracellular to periplasm, no gene assigned.
- Fe2+ [extracellular space] <=> Fe2+ [periplasm]. Fe2+ diffusion extracellular to periplasm, no gene assigned.
- ATP [cytosol] + Fe2+ [periplasm] + H2O [cytosol] => ADP [cytosol] + Fe2+ [cytosol] + H+ [cytosol] + phosphate [cytosol]. iron (II) transport via ABC system, periplasmatic, no gene assigned.
- Fe3+ [extracellular space] <=> Fe3+ [periplasm]. Fe3+ diffusion extracellular to periplasm, no gene assigned.
- ATP [cytosol] + Fe3+ [periplasm] + H2O [cytosol] => ADP [cytosol] + Fe3+ [cytosol] + H+ [cytosol] + phosphate [cytosol]. iron (III) transport via ABC system, periplasmatic (EC 3.6.3.30), no gene assigned.
- Formate [extracellular space] <=> Formate [periplasm]. Formate diffusion extracellular to periplasm, no gene assigned.
- Formate [periplasm] <=> Formate [cytosol]. formate transport via diffusion, periplasmatic, no gene assigned.
- D-Fructose [extracellular space] <=> D-Fructose [periplasm]. D-Fructose diffusion extracellular to periplasm, no gene assigned.
- Fumarate [extracellular space] <=> Fumarate [periplasm]. Fumarate diffusion extracellular to periplasm, no gene assigned.
- Fumarate [periplasm] + H+ [periplasm] => Fumarate [cytosol] + H+ [cytosol]. fumarate irreversible transport via symport, periplasmatic, no gene assigned.
- fluvstatin-glucuronide [extracellular space] <=> fluvstatin-glucuronide [periplasm]. fluvstatin-glucuronide diffusion extracellular to periplasm, no gene assigned.
- des-isopropyl-dihydro-fluvastatin-tetranor-glucuronide [extracellular space] <=> des-isopropyl-dihydro-fluvastatin-tetranor-glucuronide [periplasm]. des-isopropyl-dihydro-fluvastatin-tetranor-glucuronide diffusion extracellular to periplasm, no gene assigned.
- des-isopropyl-dihydro-fluvastatin-tetranor [extracellular space] <=> des-isopropyl-dihydro-fluvastatin-tetranor [periplasm]. des-isopropyl-dihydro-fluvastatin-tetranor diffusion extracellular to periplasm, no gene assigned.
- fluvastatin [extracellular space] <=> fluvastatin [periplasm]. fluvastatin diffusion extracellular to periplasm, no gene assigned.
- D-Galactose [extracellular space] <=> D-Galactose [periplasm]. D-Galactose diffusion extracellular to periplasm, no gene assigned.
- D-Galactose [periplasm] <=> D-Galactose [cytosol]. Galactose Transport (Uniport), periplasmatic, no gene assigned.
- D-Galactose [periplasm] + 2 H+ [periplasm] => D-Galactose [cytosol] + 2 H+ [cytosol]. D-Galactose Transport via Proton Symport, periplasmatic, no gene assigned.
- gamma-butyrobetaine [extracellular space] <=> gamma-butyrobetaine [periplasm]. gamma-butyrobetaine diffusion extracellular to periplasm, no gene assigned.
- ATP [cytosol] + gamma-butyrobetaine [periplasm] + H2O [cytosol] => ADP [cytosol] + gamma-butyrobetaine [cytosol] + H+ [cytosol] + phosphate [cytosol]. gbbtn[c] ABC transport, periplasmatic, no gene assigned.
- glycocholate [extracellular space] <=> glycocholate [periplasm]. Glycocholate diffusion extracellular to periplasm, no gene assigned.
- glucuronide-conjugate of 3-methoxy-acetaminophen [extracellular space] <=> glucuronide-conjugate of 3-methoxy-acetaminophen [periplasm]. glucuronide-conjugate of 3-methoxy-acetaminophen diffusion extracellular to periplasm, no gene assigned.
- D-gluconate [extracellular space] <=> D-gluconate [periplasm]. D-gluconate diffusion extracellular to periplasm, no gene assigned.
- D-gluconate [periplasm] + H+ [periplasm] <=> D-gluconate [cytosol] + H+ [cytosol]. D-gluconate transport via proton symport, reversible, periplasmatic, no gene assigned.
- D-glucuronate [extracellular space] <=> D-glucuronate [periplasm]. D-glucuronate diffusion extracellular to periplasm, no gene assigned.
- Galantamine Glucuronide [extracellular space] <=> Galantamine Glucuronide [periplasm]. Galantamine Glucuronide diffusion extracellular to periplasm, no gene assigned.
- Galantamine [extracellular space] <=> Galantamine [periplasm]. Galantamine diffusion extracellular to periplasm, no gene assigned.
- glycine betaine [extracellular space] <=> glycine betaine [periplasm]. glycine betaine diffusion extracellular to periplasm, no gene assigned.
- ATP [cytosol] + glycine betaine [periplasm] + H2O [cytosol] => ADP [cytosol] + glycine betaine [cytosol] + H+ [cytosol] + phosphate [cytosol]. Glycine betaine transport via ABC system, periplasmatic, no gene assigned.
- Glycerol [extracellular space] <=> Glycerol [periplasm]. Glycerol diffusion extracellular to periplasm, no gene assigned.
- Glycerol [cytosol] <=> Glycerol [periplasm]. Glycerol Transport via Channel, periplasmatic, no gene assigned.
- Glycine [extracellular space] <=> Glycine [periplasm]. Glycine diffusion extracellular to periplasm, no gene assigned.
- Gemfibrozil 1-O-Beta-Glucuronide [extracellular space] <=> Gemfibrozil 1-O-Beta-Glucuronide [periplasm]. Gemfibrozil 1-O-Beta-Glucuronide diffusion extracellular to periplasm, no gene assigned.
- M3 Glucuronide [extracellular space] <=> M3 Glucuronide [periplasm]. M3 Glucuronide diffusion extracellular to periplasm, no gene assigned.
- Gemfibrozil M3 (Benzoic Acid Metabolite) [extracellular space] <=> Gemfibrozil M3 (Benzoic Acid Metabolite) [periplasm]. Gemfibrozil M3 (Benzoic Acid Metabolite) diffusion extracellular to periplasm, no gene assigned.
- M2 Glucuronide [extracellular space] <=> M2 Glucuronide [periplasm]. M2 Glucuronide diffusion extracellular to periplasm, no gene assigned.
- Gemfibrozil M2 (Benzyl Alcohol Metabolite) [extracellular space] <=> Gemfibrozil M2 (Benzyl Alcohol Metabolite) [periplasm]. Gemfibrozil M2 (Benzyl Alcohol Metabolite) diffusion extracellular to periplasm, no gene assigned.
- M1 Glucuronide [extracellular space] <=> M1 Glucuronide [periplasm]. M1 Glucuronide diffusion extracellular to periplasm, no gene assigned.
- Gemfibrozil M1 (4-Ring Hydroxylated Metabolite) [extracellular space] <=> Gemfibrozil M1 (4-Ring Hydroxylated Metabolite) [periplasm]. Gemfibrozil M1 (4-Ring Hydroxylated Metabolite) diffusion extracellular to periplasm, no gene assigned.
- Gemfibrozil [extracellular space] <=> Gemfibrozil [periplasm]. Gemfibrozil diffusion extracellular to periplasm, no gene assigned.
- glucuronide-thiomethyl-acetaminophen conjugate [extracellular space] <=> glucuronide-thiomethyl-acetaminophen conjugate [periplasm]. glucuronide-thiomethyl-acetaminophen conjugate diffusion extracellular to periplasm, no gene assigned.
- H2O [extracellular space] <=> H2O [periplasm]. Water diffusion extracellular to periplasm, no gene assigned.
- H2O [periplasm] <=> H2O [cytosol]. H2O Transport via Diffusion, periplasmatic, no gene assigned.
- Hydrogen [cytosol] <=> Hydrogen [periplasm]. hydrogen transport, periplasmatic, no gene assigned.
- Hydrogen [extracellular space] <=> Hydrogen [periplasm]. Hydrogen diffusion extracellular to periplasm, no gene assigned.
- ATP [cytosol] + H2O [cytosol] + Hg2+ [cytosol] => ADP [cytosol] + H+ [cytosol] + Hg2+ [periplasm] + phosphate [cytosol]. Mercury (Hg+2) ABC transporter, periplasmatic, no gene assigned.
- Hg2+ [extracellular space] <=> Hg2+ [periplasm]. Hg2+ diffusion extracellular to periplasm, no gene assigned.
- Hesperetin 3,7-Diglucuronide [extracellular space] <=> Hesperetin 3,7-Diglucuronide [periplasm]. Hesperetin 3,7-Diglucuronide diffusion extracellular to periplasm, no gene assigned.
- Hesperetin 3-O-Glucuronide 7-Sulfate [extracellular space] <=> Hesperetin 3-O-Glucuronide 7-Sulfate [periplasm]. Hesperetin 3-O-Glucuronide 7-Sulfate diffusion extracellular to periplasm, no gene assigned.
- Hesperetin 3-O-Glucuronide (Aglycone Of Hesperidin) [extracellular space] <=> Hesperetin 3-O-Glucuronide (Aglycone Of Hesperidin) [periplasm]. Hesperetin 3-O-Glucuronide (Aglycone Of Hesperidin) diffusion extracellular to periplasm, no gene assigned.
- Hesperetin 3-O-Sulfate [extracellular space] <=> Hesperetin 3-O-Sulfate [periplasm]. Hesperetin 3-O-Sulfate diffusion extracellular to periplasm, no gene assigned.
- Hesperetin 7-O-Glucuronide 3-Sulfate [extracellular space] <=> Hesperetin 7-O-Glucuronide 3-Sulfate [periplasm]. Hesperetin 7-O-Glucuronide 3-Sulfate diffusion extracellular to periplasm, no gene assigned.
- Hesperetin 7-O-Glucuronide (Aglycone Of Hesperidin) [extracellular space] <=> Hesperetin 7-O-Glucuronide (Aglycone Of Hesperidin) [periplasm]. Hesperetin 7-O-Glucuronide (Aglycone Of Hesperidin) diffusion extracellular to periplasm, no gene assigned.
- Hesperetin 7-O-Sulfate [extracellular space] <=> Hesperetin 7-O-Sulfate [periplasm]. Hesperetin 7-O-Sulfate diffusion extracellular to periplasm, no gene assigned.
- Hesperetin [extracellular space] <=> Hesperetin [periplasm]. Hesperetin diffusion extracellular to periplasm, no gene assigned.
- H+ [extracellular space] <=> H+ [periplasm]. proton diffusion extracellular to periplasm, no gene assigned.
- ibuprofen acyl glucuronide [extracellular space] <=> ibuprofen acyl glucuronide [periplasm]. ibuprofen acyl glucuronide diffusion extracellular to periplasm, no gene assigned.
- ibuprofen-S [extracellular space] <=> ibuprofen-S [periplasm]. ibuprofen-S diffusion extracellular to periplasm, no gene assigned.
- Indomethacin Glucuronide [extracellular space] <=> Indomethacin Glucuronide [periplasm]. Indomethacin Glucuronide diffusion extracellular to periplasm, no gene assigned.
- Indomethacin [extracellular space] <=> Indomethacin [periplasm]. Indomethacin diffusion extracellular to periplasm, no gene assigned.
- Inosine [extracellular space] <=> Inosine [periplasm]. Inosine diffusion extracellular to periplasm, no gene assigned.
- H+ [periplasm] + Inosine [periplasm] <=> H+ [cytosol] + Inosine [cytosol]. Inosine Transport in via Proton Symport, Reversible, periplasmatic, no gene assigned.
- Indanyl Glucuronide M1 [extracellular space] <=> Indanyl Glucuronide M1 [periplasm]. Indanyl Glucuronide M1 diffusion extracellular to periplasm, no gene assigned.
- Indinavir [extracellular space] <=> Indinavir [periplasm]. Indinavir diffusion extracellular to periplasm, no gene assigned.
- Isobutyrate, 2-Methylpropanoate [extracellular space] <=> Isobutyrate, 2-Methylpropanoate [periplasm]. Isobutyrate, 2-Methylpropanoate diffusion extracellular to periplasm, no gene assigned.
- H+ [periplasm] + Isobutyrate, 2-Methylpropanoate [periplasm] <=> H+ [cytosol] + Isobutyrate, 2-Methylpropanoate [cytosol]. Isobutyrate transport via proton symport, periplasmatic, no gene assigned.
- Isocaproate [extracellular space] <=> Isocaproate [periplasm]. Isocaproate diffusion extracellular to periplasm, no gene assigned.
- H+ [periplasm] + Isocaproate [periplasm] <=> H+ [cytosol] + Isocaproate [cytosol]. Isocaproate transport via proton symport, periplasmatic, no gene assigned.
- Isosorbide 5-Mononitrate 2-Beta-D-Glucuronide [extracellular space] <=> Isosorbide 5-Mononitrate 2-Beta-D-Glucuronide [periplasm]. Isosorbide 5-Mononitrate 2-Beta-D-Glucuronide diffusion extracellular to periplasm, no gene assigned.
- Isosorbide 5-Mononitrate [extracellular space] <=> Isosorbide 5-Mononitrate [periplasm]. Isosorbide 5-Mononitrate  diffusion extracellular to periplasm, no gene assigned.
- Isovalerate, 3-Methylbutanoate [extracellular space] <=> Isovalerate, 3-Methylbutanoate [periplasm]. Isovalerate, 3-Methylbutanoate diffusion extracellular to periplasm, no gene assigned.
- H+ [periplasm] + Isovalerate, 3-Methylbutanoate [periplasm] <=> H+ [cytosol] + Isovalerate, 3-Methylbutanoate [cytosol]. Isovalerate transport via proton symport, periplasmatic, no gene assigned.
- Ketoprofen Glucuronide [extracellular space] <=> Ketoprofen Glucuronide [periplasm]. Ketoprofen Glucuronide diffusion extracellular to periplasm, no gene assigned.
- Ketoprofen (2-(3-Benzoylphenyl)Propionic Acid) [extracellular space] <=> Ketoprofen (2-(3-Benzoylphenyl)Propionic Acid) [periplasm]. Ketoprofen (2-(3-Benzoylphenyl)Propionic Acid) diffusion extracellular to periplasm, no gene assigned.
- potassium [extracellular space] <=> potassium [periplasm]. potassium diffusion extracellular to periplasm, no gene assigned.
- potassium [periplasm] <=> potassium [cytosol]. potassium transport via uniport reversible (facilitated diffusion), periplasmatic, no gene assigned.
- H+ [periplasm] + potassium [cytosol] => H+ [cytosol] + potassium [periplasm]. potassium proton antiporter irreversible, periplasmatic, no gene assigned.
- Lactulose [extracellular space] <=> Lactulose [periplasm]. Lactulose diffusion extracellular to periplasm, no gene assigned.
- H+ [periplasm] + Lactulose [periplasm] <=> H+ [cytosol] + Lactulose [cytosol]. Lactulose transport via proton symport, periplasmatic, no gene assigned.
- D-lactate [extracellular space] <=> D-lactate [periplasm]. D-lactate diffusion extracellular to periplasm, no gene assigned.
- H+ [periplasm] + D-lactate [periplasm] <=> H+ [cytosol] + D-lactate [cytosol]. D-Lactate Transport via Proton Symport, periplasmatic, no gene assigned.
- L-leucine [extracellular space] <=> L-leucine [periplasm]. L-leucine diffusion extracellular to periplasm, no gene assigned.
- H+ [periplasm] + L-leucine [periplasm] <=> H+ [cytosol] + L-leucine [cytosol]. L-leucine reversible transport via proton symport, periplasmatic, no gene assigned.
- Losartan-E3174/ losartan-M6 [extracellular space] <=> Losartan-E3174/ losartan-M6 [periplasm]. Losartan-E3174/ losartan-M6 diffusion extracellular to periplasm, no gene assigned.
- Losartan-N1-glucuronide [extracellular space] <=> Losartan-N1-glucuronide [periplasm]. Losartan-N1-glucuronide diffusion extracellular to periplasm, no gene assigned.
- Losartan-M4 (glucuronide derivative) [extracellular space] <=> Losartan-M4 (glucuronide derivative) [periplasm]. Losartan-M4 (glucuronide derivative) diffusion extracellular to periplasm, no gene assigned.
- Losartan-N2-glucuronide / Losartan-M7 [extracellular space] <=> Losartan-N2-glucuronide / Losartan-M7 [periplasm]. Losartan-N2-glucuronide / Losartan-M7 diffusion extracellular to periplasm, no gene assigned.
- Losartan [extracellular space] <=> Losartan [periplasm]. Losartan diffusion extracellular to periplasm, no gene assigned.
- L-lysine [extracellular space] <=> L-lysine [periplasm]. L-lysine diffusion extracellular to periplasm, no gene assigned.
- H+ [periplasm] + L-lysine [cytosol] <=> H+ [cytosol] + L-lysine [periplasm]. L-lysine transport out via proton antiport reversible, periplasmatic, no gene assigned.
- mannotriose (beta-1,4) [extracellular space] <=> mannotriose (beta-1,4) [periplasm]. mannotriose (beta-1,4) diffusion extracellular to periplasm, no gene assigned.
- ATP [cytosol] + H2O [cytosol] + mannotriose (beta-1,4) [periplasm] => ADP [cytosol] + H+ [cytosol] + mannotriose (beta-1,4) [cytosol] + phosphate [cytosol]. mannotriose transport via ABC transporter, periplasmatic, no gene assigned.
- Midazolam-Glucuronide [extracellular space] <=> Midazolam-Glucuronide [periplasm]. Midazolam-Glucuronide diffusion extracellular to periplasm, no gene assigned.
- Midazolam Glucuronide [extracellular space] <=> Midazolam Glucuronide [periplasm]. Midazolam Glucuronide diffusion extracellular to periplasm, no gene assigned.
- Midazolam [extracellular space] <=> Midazolam [periplasm]. Midazolam diffusion extracellular to periplasm, no gene assigned.
- methanol [extracellular space] <=> methanol [periplasm]. methanol diffusion extracellular to periplasm, no gene assigned.
- methanol [periplasm] <=> methanol [cytosol]. Methanol Diffusion, periplasmatic, no gene assigned.
- L-methionine [extracellular space] <=> L-methionine [periplasm]. L-methionine diffusion extracellular to periplasm, no gene assigned.
- ATP [cytosol] + H2O [cytosol] + L-methionine [periplasm] => ADP [cytosol] + H+ [cytosol] + L-methionine [cytosol] + phosphate [cytosol]. L-methionine transport via ABC system, periplasmatic, no gene assigned.
- H+ [periplasm] + L-methionine [periplasm] <=> H+ [cytosol] + L-methionine [cytosol]. L-methionine reversible transport via proton symport, periplasmatic, no gene assigned.
- magnesium [extracellular space] <=> magnesium [periplasm]. magnesium diffusion extracellular to periplasm, no gene assigned.
- ATP [cytosol] + H2O [cytosol] + magnesium [periplasm] => ADP [cytosol] + H+ [cytosol] + magnesium [cytosol] + phosphate [cytosol]. magnesium transport via ABC system, periplasmatic, no gene assigned.
- magnesium [cytosol] <=> magnesium [periplasm]. magnesium transport in/out via permease (no H+), periplasmatic, no gene assigned.
- Misonidazole Glucuronide [extracellular space] <=> Misonidazole Glucuronide [periplasm]. Misonidazole Glucuronide diffusion extracellular to periplasm, no gene assigned.
- Misonidazole [extracellular space] <=> Misonidazole [periplasm]. Misonidazole diffusion extracellular to periplasm, no gene assigned.
- Menaquinone 8 [cytosol] <=> Menaquinone 8 [periplasm]. Menaquinone Secretion/ Uptake (Menaquinone 8), periplasmatic, no gene assigned.
- Menaquinone 8 [extracellular space] <=> Menaquinone 8 [periplasm]. Menaquinone 8 diffusion extracellular to periplasm, no gene assigned.
- Mn2+ [extracellular space] <=> Mn2+ [periplasm]. Mn2+ diffusion extracellular to periplasm, no gene assigned.
- H+ [periplasm] + Mn2+ [periplasm] => H+ [cytosol] + Mn2+ [cytosol]. manganese transport in via proton symport, periplasmatic, no gene assigned.
- Morphine 3-Glucuronide [extracellular space] <=> Morphine 3-Glucuronide [periplasm]. Morphine 3-Glucuronide diffusion extracellular to periplasm, no gene assigned.
- Morphine 6-Glucuronide [extracellular space] <=> Morphine 6-Glucuronide [periplasm]. Morphine 6-Glucuronide diffusion extracellular to periplasm, no gene assigned.
- Morphine [extracellular space] <=> Morphine [periplasm]. Morphine diffusion extracellular to periplasm, no gene assigned.
- Metronidazole Beta-D-Glucuronide [extracellular space] <=> Metronidazole Beta-D-Glucuronide [periplasm]. Metronidazole Beta-D-Glucuronide diffusion extracellular to periplasm, no gene assigned.
- Metronidazole [extracellular space] <=> Metronidazole [periplasm]. Metronidazole diffusion extracellular to periplasm, no gene assigned.
- Sodium [extracellular space] <=> Sodium [periplasm]. Sodium diffusion extracellular to periplasm, no gene assigned.
- H+ [cytosol] + Nicotinate [cytosol] <=> H+ [periplasm] + Nicotinate [periplasm]. Nicotinic acid transport by proton symport reversible, periplasmatic, no gene assigned.
- Nicotinate [extracellular space] <=> Nicotinate [periplasm]. Nicotinate diffusion extracellular to periplasm, no gene assigned.

Subsystem: Transport, periplasmatic